Aminobenzoate degradation in Francisella tularensis subsp. tularensis (strain FSC 198)
Subsystem of Path2Models BMID000000141164, a genome-scale metabolic model of Francisella tularensis subsp. tularensis (strain FSC 198). It holds 8 reactions and 9 genes.
The model assigns no subsystems; reactions are grouped by the KEGG pathway of their KEGG reaction, so a group may be only a fragment of its pathway. Arrows are two-way because the pipeline did not curate directions.

- H2O + 4-nitrophenyl phosphate <-> H(+) + 4-nitrophenolate + phosphate in the intracellular. 4-Nitrophenyl phosphate phosphohydrolase (EC 3.1.3.1, 3.1.3.2, 3.1.3.41), encoded by FTF0156. KEGG R03024.
- H2O + an oxidized flavoprotein + paraoxon + sulfur <-> a reduced flavoprotein + parathion + dioxygen in the intracellular. Parathion,reduced-flavoprotein:oxygen oxidoreductase (EC 1.14.14.1), encoded by FTF0632c. KEGG R05259.
- 3 H(+) + 2-hydroxy-4-nitrophenolate + dioxygen <-> nitrite + H2O + benzene-1,2,4-triol in the intracellular. R05265 (EC 1.14.-.-), encoded by FTF1217c. KEGG R05265.
- H(+) + dioxygen + nitrobenzene <-> nitrite + catechol in the intracellular. nitrobenzene 1,2-dioxygenase (EC 1.14.-.-), encoded by FTF1217c. KEGG R07706.
- dioxygen + aniline <-> NH4(+) + catechol in the intracellular. aniline dioxygenase (EC 1.14.-.-), encoded by FTF1217c. KEGG R07700.
- boric acid + phenol <-> phenylboronic acid + dioxygen in the intracellular. R07697 (EC 1.14.-.-), encoded by FTF1217c. KEGG R07697.
- CoA + 3-hydroxy-5- oxohexanoyl-CoA <-> acetyl-CoA(4-) + (S)-3-hydroxybutanoyl-CoA(4-) in the intracellular. R07833 (EC 2.3.1.-), encoded by FTF0023c or FTF0177c or FTF0180 or FTF0389 or FTF1428c. KEGG R07833.
- H2O + 4-sulfomuconolactone <-> H(+) + maleylacetate + HSO(3)(-) in the intracellular. R05420 (EC 3.1.1.-, 3.1.1.92), encoded by FTF0941c. KEGG R05420.

Genes: FTF0156, FTF1217c, FTF0632c, FTF0023c, FTF0177c, FTF0180, FTF0389, FTF1428c, FTF0941c